A KEGG organism pathway
Organism: Cupriavidus basilensis (Prokaryotes > Bacteria > Betaproteobacteria > Cupriavidus) (part 6 of 10)
Genes are placed on KEGG's reference pathway by orthology. The organism may not use every step.

[Reaction sequence 95]
2. dTDP-glucose <=> dTDP-4-oxo-6-deoxy-D-glucose. dTDP-glucose <=> dTDP-4-oxo-6-deoxy-D-glucose + H2O (R06513, EC 4.2.1.46). Catalysed by dTDP-glucose 4,6-dehydratase: RR42_m3227.
3. dTDP-4-oxo-6-deoxy-D-glucose <=> dTDP-4-dehydro-beta-L-rhamnose (R06514, EC 5.1.3.13). Catalysed by dTDP-4-dehydrorhamnose 3,5-epimerase: RR42_s0578.
4. dTDP-4-dehydro-beta-L-rhamnose <=> dTDP-L-rhamnose. dTDP-L-rhamnose + NADP+ <=> dTDP-4-dehydro-beta-L-rhamnose + NADPH + H+ (R02777, EC 1.1.1.133). Catalysed by dTDP-4-dehydrorhamnose reductase: RR42_m3226.

[Reaction sequence 96 (genes listed for only part of it)]
1. 5-(2-Hydroxyethyl)-4-methylthiazole <=> 4-Methyl-5-(2-phosphooxyethyl)thiazole. Reaction R04448. No gene is listed for this step.
2. New starting compound: 4-Amino-5-hydroxymethyl-2-methylpyrimidine <=> 4-Amino-2-methyl-5-(phosphooxymethyl)pyrimidine. ATP + 4-Amino-5-hydroxymethyl-2-methylpyrimidine <=> ADP + 4-Amino-2-methyl-5-(phosphooxymethyl)pyrimidine (R03471, EC 2.7.1.49). Catalysed by hydroxymethylpyrimidine/phosphomethylpyrimidine kinase: RR42_m0275.
3. 4-Amino-2-methyl-5-(phosphooxymethyl)pyrimidine <=> 4-Amino-5-hydroxymethyl-2-methylpyrimidine diphosphate. Reaction R04509 (RR42_m0275), as in step 7 of reaction sequence 81.
4. 4-Amino-5-hydroxymethyl-2-methylpyrimidine diphosphate + 4-Methyl-5-(2-phosphooxyethyl)thiazole <=> Thiamin monophosphate. 4-Amino-5-hydroxymethyl-2-methylpyrimidine diphosphate + 4-Methyl-5-(2-phosphooxyethyl)thiazole <=> Diphosphate + Thiamin monophosphate (R03223, EC 2.5.1.3). Catalysed by thiamine-phosphate pyrophosphorylase: RR42_m0263.

[Reaction sequence 97 (genes listed for only part of it)]
1. S,S-Dimethyl-beta-propiothetin <=> 3-(Methylthio)propanoate. Reaction R10333. No gene is listed for this step.
2. 3-(Methylthio)propanoate <=> 3-(Methylthio)propanoyl-CoA. ATP + 3-(Methylthio)propanoate + CoA <=> AMP + Diphosphate + 3-(Methylthio)propanoyl-CoA (R10820, EC 6.2.1.44). Catalysed by 3-(methylthio)propionyl---CoA ligase: RR42_m2249, RR42_m2287, RR42_m4027, RR42_s0937, RR42_s1483.
3. 3-(Methylthio)propanoyl-CoA <=> 3-(Methylthio)acryloyl-CoA. 3-(Methylthio)propanoyl-CoA + Acceptor <=> 3-(Methylthio)acryloyl-CoA + Reduced acceptor (R11130, EC 1.3.99.41). Catalysed by 3-(methylsulfanyl)propanoyl-CoA dehydrogenase: RR42_m0515, RR42_m0948.
4. 3-(Methylthio)acryloyl-CoA <=> Methanethiol + Acetaldehyde. 3-(Methylthio)acryloyl-CoA + 2 H2O <=> Acetaldehyde + Methanethiol + CoA + CO2 (R10936, EC 4.2.1.155). Catalysed by (methylthio)acryloyl-CoA hydratase: RR42_s1574.

[Reaction sequence 98 (genes listed for only part of it)]
1. Dimethylallyl diphosphate + Isopentenyl diphosphate <=> Geranyl diphosphate. Dimethylallyl diphosphate + Isopentenyl diphosphate <=> Diphosphate + Geranyl diphosphate (R01658, EC 2.5.1.1). Catalysed by farnesyl diphosphate synthase: RR42_m3052.
2. Geranyl diphosphate + Isopentenyl diphosphate <=> trans,trans-Farnesyl diphosphate. Geranyl diphosphate + Isopentenyl diphosphate <=> Diphosphate + trans,trans-Farnesyl diphosphate (R02003, EC 2.5.1.10). Catalysed by farnesyl diphosphate synthase: RR42_m3052.
3. trans,trans-Farnesyl diphosphate + Isopentenyl diphosphate <=> Geranylgeranyl diphosphate. Reaction R02061. No gene is listed for this step.

[Reaction sequence 99 (genes listed for only part of it)]
1. L-Methionine <=> S-Adenosyl-L-methionine. Orthophosphate + Diphosphate + S-Adenosyl-L-methionine <=> ATP + L-Methionine + H2O (R00177, EC 2.5.1.6). Catalysed by S-adenosylmethionine synthetase: RR42_m0254, RR42_s3054.
2. S-Adenosyl-L-methionine <=> S-Adenosyl-L-homocysteine. Reaction R04858. No gene is listed for this step.
3. S-Adenosyl-L-homocysteine <=> L-Homocysteine. S-Adenosyl-L-homocysteine + H2O <=> Adenosine + L-Homocysteine (R00192, EC 3.13.2.1). Catalysed by adenosylhomocysteinase: RR42_m0277.
4. L-Serine + L-Homocysteine <=> L-Cystathionine. Reaction R01290. No gene is listed for this step.

[Reaction sequence 100 (genes listed for only part of it)]
1. Putrescine <=> N-Acetylputrescine. Reaction R01156. No gene is listed for this step.
2. N-Acetylputrescine <=> N4-Acetylaminobutanal. N-Acetylputrescine + H2O + Oxygen <=> N4-Acetylaminobutanal + Ammonia + Hydrogen peroxide (R04025, EC 1.4.3.4). Catalysed by monoamine oxidase: RR42_s0783, RR42_s0785, RR42_s0787.
3. N4-Acetylaminobutanal <=> 4-Acetamidobutanoate. N4-Acetylaminobutanal + NAD+ + H2O <=> 4-Acetamidobutanoate + NADH + H+ (R05050, EC 1.2.1.3). Catalysed by aldehyde dehydrogenase (NAD+): RR42_m0885, RR42_m2285, RR42_m2291, RR42_s0736, RR42_s0828, RR42_s0861, RR42_s1455, RR42_s1907.
4. 4-Acetamidobutanoate <=> 4-Aminobutanoate. Reaction R01987. No gene is listed for this step.

[Reaction sequence 101 (genes listed for only part of it)]
1. Sedoheptulose 7-phosphate <=> D-glycero-alpha-D-manno-Heptose 7-phosphate (R09769, EC 5.3.1.28). Catalysed by D-sedoheptulose 7-phosphate isomerase: RR42_m4009.
2. D-glycero-alpha-D-manno-Heptose 7-phosphate <=> D-glycero-alpha-D-manno-Heptose 1,7-bisphosphate. Reaction R09770. No gene is listed for this step.
3. D-glycero-alpha-D-manno-Heptose 1,7-bisphosphate <=> D-glycero-alpha-D-manno-Heptose 1-phosphate. D-glycero-alpha-D-manno-Heptose 1,7-bisphosphate + H2O <=> D-glycero-alpha-D-manno-Heptose 1-phosphate + Orthophosphate (R09771, EC 3.1.3.83). Catalysed by D-glycero-D-manno-heptose 1,7-bisphosphate phosphatase: RR42_m0578.
4. D-glycero-alpha-D-manno-Heptose 1-phosphate <=> GDP-D-glycero-alpha-D-manno-heptose. Reaction R09772. No gene is listed for this step.

[Further reactions]
* (25R)-3alpha,7alpha,12alpha-Trihydroxy-5beta-cholestan-26-oyl-CoA <=> (25S)-3alpha,7alpha,12alpha-Trihydroxy-5beta-cholestan-26-oyl-CoA (R08734, EC 5.1.99.4). Catalysed by alpha-methylacyl-CoA racemase: RR42_s0193, RR42_s0825, RR42_s0870.
* (25R)-3alpha,7alpha-Dihydroxy-5beta-cholestanoyl-CoA <=> (25S)-3alpha,7alpha-Dihydroxy-5beta-cholestanoyl-CoA (R08739, EC 5.1.99.4). Catalysed by alpha-methylacyl-CoA racemase: RR42_s0193, RR42_s0825, RR42_s0870.
* 3-Oxopropanoate <=> 3-Hydroxypropanoate. 3-Hydroxypropanoate + NADP+ <=> 3-Oxopropanoate + NADPH + H+ (R09289, EC 1.1.1.-). Catalysed by 3-hydroxypropanoate dehydrogenase: RR42_m1059, RR42_m1232.
* 3-Hydroxypropionyl-CoA <=> Propenoyl-CoA. 3-Hydroxypropionyl-CoA <=> Propenoyl-CoA + H2O (R03045, EC 4.2.1.17). Catalysed by enoyl-CoA hydratase: RR42_m3716.
* Propenoyl-CoA <=> Propanoyl-CoA. Propanoyl-CoA + NADP+ <=> Propenoyl-CoA + NADPH + H+ (R00919, EC 1.3.1.-). Catalysed by acrylyl-CoA reductase (NADPH): RR42_m2061, RR42_m2124, RR42_m3738.
* 2-Methylfumaryl-CoA <=> 3-Methylfumaryl-CoA (R09283, EC 5.4.1.3). Catalysed by 2-methylfumaryl-CoA isomerase: RR42_s1516.
* 3-Methylfumaryl-CoA <=> (3S)-Citramalyl-CoA. 3-Methylfumaryl-CoA + H2O <=> (3S)-Citramalyl-CoA (R09282, EC 4.2.1.153). Catalysed by 3-methylfumaryl-CoA hydratase: RR42_s3314.
* trans,trans-Farnesyl diphosphate <=> Presqualene diphosphate. 2 trans,trans-Farnesyl diphosphate <=> Diphosphate + Presqualene diphosphate (R00702, EC 2.5.1.21). Catalysed by farnesyl-diphosphate farnesyltransferase: RR42_s1268.
* Presqualene diphosphate <=> Squalene. Presqualene diphosphate + NADPH + H+ <=> Diphosphate + Squalene + NADP+ (R02872, EC 2.5.1.21). Catalysed by farnesyl-diphosphate farnesyltransferase: RR42_s1268.
* 3-Oxo-OPC8-CoA <=> OPC6-CoA. OPC6-CoA + Acetyl-CoA <=> CoA + 3-Oxo-OPC8-CoA (R07891, EC 2.3.1.16). Catalysed by acetyl-CoA acyltransferase: RR42_m2070, RR42_m2234, RR42_s0906, RR42_s2322, RR42_s2328, RR42_s3249, RR42_m0517, RR42_m0620.
* 3-Oxo-OPC6-CoA <=> OPC4-CoA. OPC4-CoA + Acetyl-CoA <=> CoA + 3-Oxo-OPC6-CoA (R07895, EC 2.3.1.16). Catalysed by acetyl-CoA acyltransferase: RR42_m2070, RR42_m2234, RR42_s0906, RR42_s2322, RR42_s2328, RR42_s3249, RR42_m0517, RR42_m0620.
* 3-Oxo-OPC4-CoA <=> (+)-7-Isojasmonic acid CoA. (+)-7-Isojasmonic acid CoA + Acetyl-CoA <=> CoA + 3-Oxo-OPC4-CoA (R07899, EC 2.3.1.16). Catalysed by acetyl-CoA acyltransferase: RR42_m2070, RR42_m2234, RR42_s0906, RR42_s2322, RR42_s2328, RR42_s3249, RR42_m0517, RR42_m0620.
* L-Tyrosine <=> 4-Coumarate. L-Tyrosine <=> 4-Coumarate + Ammonia (R00737, EC 4.3.1.23). Catalysed by tyrosine ammonia-lyase: RR42_m0347.
* Acetoacetyl-CoA <=> (R)-3-Hydroxybutanoyl-CoA. (R)-3-Hydroxybutanoyl-CoA + NADP+ <=> Acetoacetyl-CoA + NADPH + H+ (R01977, EC 1.1.1.36). Catalysed by acetoacetyl-CoA reductase: RR42_m1541, RR42_s1086.
* 2-Oxoglutarate <=> L-Glutamate. L-Glutamate + NADP+ + H2O <=> 2-Oxoglutarate + Ammonia + NADPH + H+ (R00248, EC 1.4.1.13, 1.4.1.3, 1.4.1.4). Catalysed by glutamate dehydrogenase (NAD(P)+): RR42_m0529; glutamate dehydrogenase (NADP+): RR42_s2690; glutamate synthase (NADPH) large chain: RR42_m3856; glutamate synthase (NADPH) small chain: RR42_m3855.
* D-Erythrose 4-phosphate + Glycerone phosphate <=> Sedoheptulose 1,7-bisphosphate. Sedoheptulose 1,7-bisphosphate <=> Glycerone phosphate + D-Erythrose 4-phosphate (R01829, EC 4.1.2.13). Catalysed by fructose-bisphosphate aldolase, class I: RR42_m3362; fructose-bisphosphate aldolase, class II: RR42_m0659.
* 5'-Methylthioadenosine <=> 5-Methylthio-D-ribose. 5'-Methylthioadenosine + H2O <=> Adenine + 5-Methylthio-D-ribose (R01401, EC 3.2.2.9). Catalysed by adenosylhomocysteine nucleosidase: RR42_m3755.
* 5'-Methylthioadenosine <=> S-Methyl-5-thio-D-ribose 1-phosphate. 5'-Methylthioadenosine + Orthophosphate <=> Adenine + S-Methyl-5-thio-D-ribose 1-phosphate (R01402, EC 2.4.2.28). Catalysed by purine-nucleoside/S-methyl-5'-thioadenosine phosphorylase / adenosine deaminase: RR42_m1537.
* 4-Methylthio-2-oxobutanoic acid <=> L-Methionine. 4-Methylthio-2-oxobutanoic acid + L-Glutamate <=> L-Methionine + 2-Oxoglutarate (R07396, EC 2.6.1.57). Catalysed by aromatic-amino-acid transaminase: RR42_m1237, RR42_s2657.
* Uroporphyrinogen III <=> Precorrin 2. 2 S-Adenosyl-L-methionine + Uroporphyrinogen III <=> 2 S-Adenosyl-L-homocysteine + Precorrin 2 (R03194, EC 2.1.1.107). Catalysed by uroporphyrin-III C-methyltransferase: RR42_m3310; uroporphyrinogen III methyltransferase / synthase: RR42_m3238.
* Sirohydrochlorin <=> Cobalt-sirohydrochlorin. Sirohydrochlorin + Cobalt ion <=> Cobalt-sirohydrochlorin + 2 H+ (R05807, EC 4.99.1.3). Catalysed by sirohydrochlorin cobaltochelatase: RR42_m3309.
* Cobalt-precorrin 7 <=> Cobalt-precorrin 8. Cobalt-precorrin 7 + S-Adenosyl-L-methionine <=> Cobalt-precorrin 8 + S-Adenosyl-L-homocysteine (R07775, EC 2.1.1.289). Catalysed by cobalt-precorrin-7 (C5)-methyltransferase: RR42_s2038.
* Cobyrinate <=> Cob(II)yrinate a,c diamide. Cobyrinate + 2 L-Glutamine + 2 ATP + 2 H2O <=> Cob(II)yrinate a,c diamide + 2 L-Glutamate + 2 ADP + 2 Orthophosphate (R05815, EC 6.3.5.11). Catalysed by cobyrinic acid a,c-diamide synthase: RR42_s2999.
* Geranylgeranyl diphosphate <=> Prephytoene diphosphate. 2 Geranylgeranyl diphosphate <=> Diphosphate + Prephytoene diphosphate (R02065, EC 2.5.1.32). Catalysed by 15-cis-phytoene synthase: RR42_m1600.
* Prephytoene diphosphate <=> 15-cis-Phytoene. Prephytoene diphosphate <=> Diphosphate + 15-cis-Phytoene (R04218, EC 2.5.1.32). Catalysed by 15-cis-phytoene synthase: RR42_m1600.
* trans-Anhydromevalonate 5-phosphate <=> Isopentenyl phosphate. trans-Anhydromevalonate 5-phosphate <=> Isopentenyl phosphate + CO2 (R12895, EC 4.1.1.126). Catalysed by flavin prenyltransferase: RR42_m3762, RR42_s1961.
* Phosphoenolpyruvate <=> Pyruvate. ATP + Pyruvate <=> ADP + Phosphoenolpyruvate (R00200, EC 2.7.1.40). Catalysed by pyruvate kinase: RR42_m0658, RR42_m4039, RR42_s2711.
* 5-Methylphenazine-1-carboxylate <=> Pyocyanine. 5-Methylphenazine-1-carboxylate + NADH + Oxygen <=> Pyocyanine + NAD+ + CO2 + H2O (R11346, EC 1.14.13.218). Catalysed by 5-methylphenazine-1-carboxylate 1-monooxygenase: RR42_m0670.
* 5-Aminopentanoate <=> 5-Oxopentanoate. 5-Aminopentanoate + 2-Oxoglutarate <=> 5-Oxopentanoate + L-Glutamate (R02274, EC 2.6.1.48). Catalysed by 4-aminobutyrate aminotransferase / (S)-3-amino-2-methylpropionate transaminase / 5-aminovalerate transaminase: RR42_s0112.
* 5-Oxopentanoate <=> Glutarate. 5-Oxopentanoate + NAD+ + H2O <=> Glutarate + NADH + H+ (R02401, EC 1.2.1.20). Catalysed by succinate-semialdehyde dehydrogenase / glutarate-semialdehyde dehydrogenase: RR42_s0113, RR42_s0195, RR42_s0671, RR42_s0769, RR42_s1101, RR42_s1208, RR42_s1864, RR42_s1889, RR42_s2966.
* Glutarate <=> Glutaryl-CoA. Glutarate + Succinyl-CoA <=> Glutaryl-CoA + Succinate (R13035, EC 2.8.3.-). Catalysed by glutaryl-CoA transferase: RR42_m3084.
* Glutaryl-CoA <=> Crotonoyl-CoA. Glutaryl-CoA + Electron-transferring flavoprotein <=> Crotonoyl-CoA + Reduced electron-transferring flavoprotein + CO2 (R02488, EC 1.3.8.6). Catalysed by glutaryl-CoA dehydrogenase: RR42_m3134.
* 1,4-Dihydroxy-2-naphthoyl-CoA <=> 1,4-Dihydroxy-2-naphthoate. 1,4-Dihydroxy-2-naphthoyl-CoA + H2O <=> 1,4-Dihydroxy-2-naphthoate + CoA (R07262, EC 3.1.2.28). Catalysed by 1,4-dihydroxy-2-naphthoyl-CoA hydrolase: RR42_m0303.
* L-Lysine <=> D-Lysine (R00460, EC 5.1.1.10). Catalysed by amino-acid racemase: RR42_m2222.
* Delta1-Piperideine-2-carboxylate <=> L-Pipecolate. L-Pipecolate + NADP+ <=> Delta1-Piperideine-2-carboxylate + NADPH + H+ (R02203, EC 1.5.1.1). Catalysed by 1-piperideine-2-carboxylate/1-pyrroline-2-carboxylate reductase [NAD(P)H]: RR42_m4138.
* L-2-Aminoadipate 6-semialdehyde <=> L-2-Aminoadipate (R13037). Catalysed by L-aminoadipate-semialdehyde dehydrogenase: RR42_m3764.
* L-2-Aminoadipate <=> 2-Oxoadipate. L-2-Aminoadipate + 2-Oxoglutarate <=> 2-Oxoadipate + L-Glutamate (R01939, EC 2.6.1.39). Catalysed by 2-aminoadipate transaminase: RR42_m0600, RR42_m2964.
* Hydrogenobyrinate <=> Hydrogenobyrinate a,c diamide. Hydrogenobyrinate + 2 L-Glutamine + 2 ATP + 2 H2O <=> Hydrogenobyrinate a,c diamide + 2 Orthophosphate + 2 L-Glutamate + 2 ADP (R05224, EC 6.3.5.9). Catalysed by cobyrinic acid a,c-diamide synthase: RR42_s2999.
* Hydrogenobyrinate a,c diamide <=> Cob(II)yrinate a,c diamide. Hydrogenobyrinate a,c diamide + Cobalt ion + ATP + H2O <=> Cob(II)yrinate a,c diamide + Orthophosphate + ADP + H+ (R05227, EC 6.6.1.2). Catalysed by cobaltochelatase CobN: RR42_m4193, RR42_s2414, RR42_s2416; cobaltochelatase CobS: RR42_s2718; cobaltochelatase CobT: RR42_s2717.
* D-Glycerate <=> 2-Phospho-D-glycerate. D-Glycerate + ATP <=> 2-Phospho-D-glycerate + ADP (R08572, EC 2.7.1.165). Catalysed by glycerate 2-kinase: RR42_s0502; glycerate 2-kinase: RR42_m0536, RR42_m4038, RR42_s2712.
* Uridine <=> alpha-D-Ribose 1-phosphate. Uridine + Orthophosphate <=> Uracil + alpha-D-Ribose 1-phosphate (R01876, EC 2.4.2.2). Catalysed by purine/pyrimidine-nucleoside phosphorylase: RR42_m3493.
* Demethylmenaquinol <=> Menaquinol. Demethylmenaquinol + S-Adenosyl-L-methionine <=> Menaquinol + S-Adenosyl-L-homocysteine (R09736, EC 2.1.1.163). Catalysed by demethylmenaquinone methyltransferase / 2-methoxy-6-polyprenyl-1,4-benzoquinol methylase: RR42_m0493.
* p-Tolualdehyde <=> Toluate. p-Tolualdehyde + NADP+ + H2O <=> Toluate + NADPH + H+ (R05289, EC 1.2.1.28). Catalysed by benzaldehyde dehydrogenase (NAD): RR42_s2547.
* 2-Methylbenzaldehyde <=> o-Toluate. 2-Methylbenzaldehyde + NADP+ + H2O <=> o-Toluate + NADPH + H+ (R05663, EC 1.2.1.28). Catalysed by benzaldehyde dehydrogenase (NAD): RR42_s2547.
* 3-Methylbenzaldehyde <=> m-Methylbenzoate. 3-Methylbenzaldehyde + NADP+ + H2O <=> m-Methylbenzoate + NADPH + H+ (R05664, EC 1.2.1.28). Catalysed by benzaldehyde dehydrogenase (NAD): RR42_s2547.
* Oxaloacetate <=> L-Aspartate. L-Aspartate + 2-Oxoglutarate <=> Oxaloacetate + L-Glutamate (R00355, EC 2.6.1.1). Catalysed by aspartate aminotransferase: RR42_s3049.
* Pyruvate <=> L-Alanine. L-Alanine + 2-Oxoglutarate <=> Pyruvate + L-Glutamate (R00258, EC 2.6.1.2). Catalysed by alanine-synthesizing transaminase: RR42_m2539.
* N-Acetyl-L-citrulline <=> L-Citrulline. N-Acetyl-L-citrulline + H2O <=> Acetate + L-Citrulline (R09107, EC 3.5.1.16). Catalysed by acetylornithine deacetylase: RR42_m1586, RR42_s0107.
* Anthraniloyl-CoA <=> 2-Methylquinolin-4-ol. Anthraniloyl-CoA + 2 Malonyl-CoA <=> 2-Methylquinolin-4-ol + 3 CO2 + 3 CoA (R12049, EC 2.3.1.-). Catalysed by acyl carrier protein: RR42_m2150, RR42_m2861, RR42_s2183, RR42_s2184.
* Indoleglycerol phosphate <=> Indole. Indoleglycerol phosphate <=> Indole + D-Glyceraldehyde 3-phosphate (R02340, EC 4.2.1.20). Catalysed by tryptophan synthase alpha chain: RR42_m2913; tryptophan synthase beta chain: RR42_m2915.
* Nitric oxide <=> Nitrous oxide. 2 Nitric oxide + 2 Ferrocytochrome c + 2 H+ <=> Nitrous oxide + 2 Ferricytochrome c + H2O (R00294, EC 1.7.2.5). Catalysed by nitric oxide reductase subunit B: RR42_m1777.
* Acetate <=> Acetyl-CoA. ATP + Acetate + CoA <=> AMP + Diphosphate + Acetyl-CoA (R00235, EC 6.2.1.1). Catalysed by acetyl-CoA synthetase: RR42_m1282, RR42_m2146, RR42_m2818, RR42_s0395, RR42_s0838.
* L-Gulonate <=> L-Gulono-1,4-lactone. L-Gulono-1,4-lactone + H2O <=> L-Gulonate (R02933, EC 3.1.1.17). Catalysed by gluconolactonase: RR42_m2004, RR42_s0543, RR42_s1186, RR42_s1289.
* 5,10-Methylenetetrahydrofolate <=> 5-Methyltetrahydrofolate. 5-Methyltetrahydrofolate + NAD+ <=> 5,10-Methylenetetrahydrofolate + NADH + H+ (R07168, EC 1.5.1.54). Catalysed by methylenetetrahydrofolate reductase (NADH): RR42_m0279.
* Phosphoenolpyruvate <=> 3-Phosphonopyruvate (R00661, EC 5.4.2.9). Catalysed by phosphoenolpyruvate phosphomutase: RR42_s0339.
* 3-Phosphonopyruvate <=> Phosphonoacetaldehyde. 3-Phosphonopyruvate <=> Phosphonoacetaldehyde + CO2 (R04053, EC 4.1.1.82). Catalysed by phosphonopyruvate decarboxylase: RR42_s0340.
* Thiamin monophosphate <=> Thiamine. Thiamin monophosphate + H2O <=> Thiamine + Orthophosphate (R02135, EC 3.1.3.100). Catalysed by ribosome biogenesis GTPase / thiamine phosphate phosphatase: RR42_m3004.
* L-Tryptophan <=> Tryptamine. L-Tryptophan <=> Tryptamine + CO2 (R00685, EC 4.1.1.105, 4.1.1.28). Catalysed by aromatic-L-amino-acid/L-tryptophan decarboxylase: RR42_s2933.
* UDP-N-acetyl-alpha-D-glucosamine <=> UDP-2-acetamido-2,6-dideoxy-beta-L-arabino-hexos-4-ulose. UDP-N-acetyl-alpha-D-glucosamine <=> UDP-2-acetamido-2,6-dideoxy-beta-L-arabino-hexos-4-ulose + H2O (R09697, EC 4.2.1.115). Catalysed by UDP-N-acetylglucosamine 4,6-dehydratase: RR42_m3221.
* UDP-N-acetyl-alpha-D-glucosamine <=> UDP-2-acetamido-4-dehydro-2,6-dideoxyglucose. UDP-N-acetyl-alpha-D-glucosamine <=> UDP-2-acetamido-4-dehydro-2,6-dideoxyglucose + H2O (R10266, EC 4.2.1.135). Catalysed by UDP-N-acetylglucosamine 4,6-dehydratase: RR42_m3224.
* 2-trans,6-trans-Farnesal <=> Farnesoic acid. 2-trans,6-trans-Farnesal + NAD+ + H2O <=> Farnesoic acid + NADH + H+ (R08146, EC 1.2.1.3). Catalysed by aldehyde dehydrogenase (NAD+): RR42_m0885, RR42_m2285, RR42_m2291, RR42_s0736, RR42_s0828, RR42_s0861, RR42_s1455, RR42_s1907.
* Naphthalene <=> cis-1,2-Dihydronaphthalene-1,2-diol. Naphthalene + Oxygen + NADH + H+ <=> cis-1,2-Dihydronaphthalene-1,2-diol + NAD+ (R02968, EC 1.14.12.12). Catalysed by naphthalene 1,2-dioxygenase ferredoxin component: RR42_s2753; naphthalene 1,2-dioxygenase ferredoxin reductase component: RR42_s2750.
* L-Threonine <=> 2-Oxobutanoate. L-Threonine <=> 2-Oxobutanoate + Ammonia (R00996, EC 4.3.1.19). Catalysed by threonine dehydratase: RR42_m0476, RR42_m1178; L-serine/L-threonine ammonia-lyase: RR42_s2741.
* S-Adenosyl-L-homocysteine <=> S-Ribosyl-L-homocysteine. S-Adenosyl-L-homocysteine + H2O <=> S-Ribosyl-L-homocysteine + Adenine (R00194, EC 3.2.2.9). Catalysed by adenosylhomocysteine nucleosidase: RR42_m3755.
* 7,8-Dihydroneopterin 3'-triphosphate <=> 6-Pyruvoyltetrahydropterin. 7,8-Dihydroneopterin 3'-triphosphate <=> 6-Pyruvoyltetrahydropterin + Triphosphate (R04286, EC 4.2.3.12). Catalysed by 6-pyruvoyltetrahydropterin/6-carboxytetrahydropterin synthase: RR42_m2296.
* L-Tyrosine <=> Tyramine. L-Tyrosine <=> Tyramine + CO2 (R00736, EC 4.1.1.28). Catalysed by aromatic-L-amino-acid/L-tryptophan decarboxylase: RR42_s2933.
* L-Arginine <=> CO2 + Ammonia. L-Arginine + 2 H2O <=> L-Ornithine + CO2 + 2 Ammonia (R13308, EC 3.5.3.27). Catalysed by arginine dihydrolase: RR42_m0814.
* (2R)-3-Sulfolactate <=> 3-Sulfopyruvate. (2R)-3-Sulfolactate + NAD+ <=> 3-Sulfopyruvate + NADH + H+ (R07136, EC 1.1.1.37). Catalysed by malate dehydrogenase: RR42_m2937.
* Propanoyl-CoA <=> Propenoyl-CoA. Electron-transferring flavoprotein + Propanoyl-CoA <=> Reduced electron-transferring flavoprotein + Propenoyl-CoA (R04432, EC 1.3.8.1). Catalysed by butyryl-CoA dehydrogenase: RR42_m0178.
* 3-Oxopropanoate <=> Acetyl-CoA. 3-Oxopropanoate + CoA + NAD+ <=> Acetyl-CoA + CO2 + NADH + H+ (R00705, EC 1.2.1.18, 1.2.1.27). Catalysed by malonate-semialdehyde dehydrogenase (acetylating) / methylmalonate-semialdehyde dehydrogenase: RR42_m0319, RR42_s0663, RR42_s0928, RR42_s0993, RR42_s1622, RR42_s2814.
* 3-Oxopropanoate <=> Acetyl-CoA. 3-Oxopropanoate + CoA + NADP+ <=> Acetyl-CoA + CO2 + NADPH + H+ (R00706, EC 1.2.1.18). Catalysed by malonate-semialdehyde dehydrogenase (acetylating) / methylmalonate-semialdehyde dehydrogenase: RR42_m0319, RR42_s0663, RR42_s0928, RR42_s0993, RR42_s1622, RR42_s2814.
* L-Serine <=> Pyruvate. L-Serine <=> Pyruvate + Ammonia (R00220, EC 4.3.1.17, 4.3.1.19). Catalysed by L-serine dehydratase: RR42_m4088; threonine dehydratase: RR42_m0476, RR42_m1178; L-serine/L-threonine ammonia-lyase: RR42_s2741.
* 3-Aminopropanal <=> beta-Alanine. 3-Aminopropanal + NAD+ + H2O <=> beta-Alanine + NADH + H+ (R00904, EC 1.2.1.3). Catalysed by aldehyde dehydrogenase (NAD+): RR42_m0885, RR42_m2285, RR42_m2291, RR42_s0736, RR42_s0828, RR42_s0861, RR42_s1455, RR42_s1907.
* 8-Amino-7-(carboxyamino)nonanoate <=> Dethiobiotin. 8-Amino-7-(carboxyamino)nonanoate + ATP <=> Dethiobiotin + ADP + Orthophosphate (R12934, EC 6.3.3.3). Catalysed by dethiobiotin synthetase: RR42_m0187.
* L-Histidine <=> Hercynine. L-Histidine + 3 S-Adenosyl-L-methionine + H+ <=> Hercynine + 3 S-Adenosyl-L-homocysteine (R01169, EC 2.1.1.44). Catalysed by L-histidine Nalpha-methyltransferase: RR42_m2994.
* 1D-myo-Inositol 3-phosphate <=> myo-Inositol. 1D-myo-Inositol 3-phosphate + H2O <=> myo-Inositol + Orthophosphate (R01187, EC 3.1.3.25). Catalysed by myo-inositol-1(or 4)-monophosphatase: RR42_m1303, RR42_s3473.
* 5-Hydroxy-L-tryptophan <=> Serotonin. 5-Hydroxy-L-tryptophan <=> Serotonin + CO2 (R02701, EC 4.1.1.28). Catalysed by aromatic-L-amino-acid/L-tryptophan decarboxylase: RR42_s2933.
* 3,4-Dihydroxy-L-phenylalanine <=> Dopamine. 3,4-Dihydroxy-L-phenylalanine <=> Dopamine + CO2 (R02080, EC 4.1.1.28). Catalysed by aromatic-L-amino-acid/L-tryptophan decarboxylase: RR42_s2933.
* (S)-Malate <=> Pyruvate + CO2. (S)-Malate + NADP+ <=> Pyruvate + CO2 + NADPH + H+ (R00216, EC 1.1.1.40). Catalysed by malate dehydrogenase (oxaloacetate-decarboxylating)(NADP+): RR42_m1076, RR42_m3584, RR42_s1091.
* UDP-alpha-D-galactose <=> UDP-glucose. UDP-glucose <=> UDP-alpha-D-galactose (R00291, EC 5.1.3.2). Catalysed by UDP-glucose 4-epimerase: RR42_s3154.
* 1-Acyl-sn-glycerol 3-phosphate <=> Phosphatidate. Phosphatidate + CoA <=> 1-Acyl-sn-glycerol 3-phosphate + Acyl-CoA (R02241, EC 2.3.1.51). Catalysed by 1-acyl-sn-glycerol-3-phosphate acyltransferase: RR42_m0577, RR42_m3229.
* (S)-1-Pyrroline-5-carboxylate <=> L-Proline. L-Proline + NAD+ <=> (S)-1-Pyrroline-5-carboxylate + NADH + H+ (R01248, EC 1.5.1.2). Catalysed by pyrroline-5-carboxylate reductase: RR42_m3533.
* Prephenate <=> 3-(4-Hydroxyphenyl)pyruvate. Prephenate + NAD+ <=> 3-(4-Hydroxyphenyl)pyruvate + CO2 + NADH + H+ (R01728, EC 1.3.1.12). Catalysed by prephenate dehydrogenase: RR42_m0924.
* Prephenate <=> L-Arogenate. Oxaloacetate + L-Arogenate <=> L-Aspartate + Prephenate (R01731, EC 2.6.1.57). Catalysed by aromatic-amino-acid transaminase: RR42_m1237, RR42_s2657.
* Benzaldehyde <=> Benzoate. Benzaldehyde + NAD+ + H2O <=> Benzoate + NADH + H+ (R01419, EC 1.2.1.28). Catalysed by benzaldehyde dehydrogenase (NAD): RR42_s2547.
* Phthalate <=> cis-4,5-Dihydroxycyclohexa-1(6),2-diene-1,2-dicarboxylate. Phthalate + Oxygen + NADH + H+ <=> cis-4,5-Dihydroxycyclohexa-1(6),2-diene-1,2-dicarboxylate + NAD+ (R03630, EC 1.14.12.7). Catalysed by phthalate 4,5-dioxygenase: RR42_s1578.
* L-Ornithine <=> D-Ornithine (R00672, EC 5.1.1.10). Catalysed by amino-acid racemase: RR42_m2222.
* L-Arogenate <=> L-Phenylalanine. L-Arogenate <=> L-Phenylalanine + H2O + CO2 (R00691, EC 4.2.1.51). Catalysed by chorismate mutase / prephenate dehydratase: RR42_m0922.
* UDP-glucuronate <=> UDP-D-xylose. UDP-glucuronate <=> UDP-D-xylose + CO2 (R01384, EC 4.1.1.35). Catalysed by UDP-glucuronate decarboxylase: RR42_m3222.
* Nitrite <=> Ammonia. Ammonia + 3 NADP+ + 2 H2O <=> Nitrite + 3 NADPH + 3 H+ (R00789, EC 1.7.1.4). Catalysed by nitrite reductase [NAD(P)H] large subunit: RR42_s2301.
* D-Glucose 1-phosphate <=> D-Glucose 6-phosphate (R08639, EC 5.4.2.2). Catalysed by phosphomannomutase / phosphoglucomutase: RR42_m3197.
* D-Arginine <=> 5-Guanidino-2-oxopentanoate. D-Arginine + Acceptor + H2O <=> 5-Guanidino-2-oxopentanoate + Ammonia + Reduced acceptor (R11018, EC 1.4.99.6). Catalysed by D-arginine dehydrogenase: RR42_m2259.
* Thiosulfate <=> Tetrathionate. 2 Thiosulfate + 2 Ferricytochrome c <=> Tetrathionate + 2 Ferrocytochrome c (R00029, EC 1.8.2.2). Catalysed by thiosulfate dehydrogenase: RR42_s3079.
* Hexadecanoic acid <=> Palmitoyl-CoA. ATP + Hexadecanoic acid + CoA <=> AMP + Palmitoyl-CoA + Diphosphate (R01280, EC 6.2.1.3). Catalysed by long-chain-fatty-acid---CoA ligase: RR42_m0330, RR42_m1900, RR42_m3695, RR42_m3697, RR42_m3772, RR42_s0853, RR42_s0903, RR42_s0969, RR42_s1336, RR42_s1721, RR42_s1747, RR42_s1812, RR42_s1815, RR42_s3319.
* Ubiquinone + NADH + H+ => Ubiquinol + NAD+. Ubiquinone + NADH + H+ + 4 H+ <=> Ubiquinol + NAD+ + 4 H+ (R11945, EC 7.1.1.2). Catalysed by NADH-quinone oxidoreductase subunit A: RR42_m1139; NADH-quinone oxidoreductase subunit B: RR42_m1140; NADH-quinone oxidoreductase subunit C: RR42_m1141; NADH-quinone oxidoreductase subunit D: RR42_m1142; NADH-quinone oxidoreductase subunit E: RR42_m1143; NADH-quinone oxidoreductase subunit F: RR42_m1144; NADH-quinone oxidoreductase subunit G: RR42_m1145; NADH-quinone oxidoreductase subunit H: RR42_m1146; NADH-quinone oxidoreductase subunit I: RR42_m1147; NADH-quinone oxidoreductase subunit J: RR42_m1148; NADH-quinone oxidoreductase subunit K: RR42_m1149; NADH-quinone oxidoreductase subunit L: RR42_m1150; NADH-quinone oxidoreductase subunit M: RR42_m1151; NADH-quinone oxidoreductase subunit N: RR42_m1152.
* D-Ribose 5-phosphate <=> 5-Phospho-alpha-D-ribose 1-diphosphate. ATP + D-Ribose 5-phosphate <=> AMP + 5-Phospho-alpha-D-ribose 1-diphosphate (R01049, EC 2.7.6.1). Catalysed by ribose-phosphate pyrophosphokinase: RR42_m0411, RR42_m2361.
* Thiosulfate <=> Sulfate. Thiosulfate + 5 H2O + 8 Ferricytochrome c <=> 2 Sulfate + 8 Ferrocytochrome c + 10 H+ (R10151). Catalysed by L-cysteine S-thiosulfotransferase: RR42_m3998; L-cysteine S-thiosulfotransferase: RR42_m3997; S-sulfosulfanyl-L-cysteine sulfohydrolase: RR42_m3995; sulfane dehydrogenase subunit SoxC: RR42_m4004, RR42_s2459; sulfur-oxidizing protein SoxY: RR42_m2321, RR42_m4001; sulfur-oxidizing protein SoxZ: RR42_m4000; S-disulfanyl-L-cysteine oxidoreductase SoxD: RR42_m4003, RR42_s2458.
* Anthranilate <=> Catechol. Anthranilate + Oxygen + NADH + H+ <=> Catechol + Ammonia + CO2 + NAD+ (R00823, EC 1.14.12.1). Catalysed by anthranilate 1,2-dioxygenase large subunit: RR42_s1160; anthranilate 1,2-dioxygenase small subunit: RR42_s1159.
* Anthranilate <=> Catechol. Anthranilate + Oxygen + NADPH + H+ <=> Catechol + Ammonia + CO2 + NADP+ (R00825, EC 1.14.12.1). Catalysed by anthranilate 1,2-dioxygenase large subunit: RR42_s1160; anthranilate 1,2-dioxygenase small subunit: RR42_s1159.
* Hydrogen sulfide <=> Sulfur. Hydrogen sulfide + 2 Ferricytochrome c <=> Sulfur + 2 Ferrocytochrome c + 2 H+ (R09499, EC 1.8.2.3). Catalysed by sulfide dehydrogenase [flavocytochrome c] flavoprotein chain: RR42_m4006; cytochrome subunit of sulfide dehydrogenase: RR42_m4007.
* 2-Oxoadipate <=> Glutaryl-CoA. 2-Oxoadipate + CoA + NAD+ <=> Glutaryl-CoA + CO2 + NADH + H+ (R01933, EC 1.2.1.-). Catalysed by dihydrolipoyl dehydrogenase: RR42_m1492, RR42_m2619, RR42_s0197, RR42_s1092, RR42_s2849; 2-oxoglutarate dehydrogenase E2 component (dihydrolipoamide succinyltransferase): RR42_m2620.
* 3-Dehydroshikimate <=> 3,4-Dihydroxybenzoate. 3-Dehydroshikimate <=> 3,4-Dihydroxybenzoate + H2O (R01627, EC 4.2.1.118). Catalysed by 3-dehydroshikimate dehydratase: RR42_s2451.
* Malonyl-[acyl-carrier protein] + Hexadecanoyl-[acp] <=> 3-Oxostearoyl-[acp]. Hexadecanoyl-[acp] + Malonyl-[acyl-carrier protein] <=> 3-Oxostearoyl-[acp] + Acyl-carrier protein + CO2 (R07762, EC 2.3.1.179, 2.3.1.41). Catalysed by 3-oxoacyl-[acyl-carrier-protein] synthase I: RR42_s2173; 3-oxoacyl-[acyl-carrier-protein] synthase II: RR42_m2860, RR42_s2170.
* 3-Oxostearoyl-[acp] <=> (3R)-3-Hydroxyoctadecanoyl-[acyl-carrier protein]. 3-Oxostearoyl-[acp] + NADPH + H+ <=> (3R)-3-Hydroxyoctadecanoyl-[acyl-carrier protein] + NADP+ (R07763, EC 1.1.1.100). Catalysed by 3-oxoacyl-[acyl-carrier protein] reductase: RR42_m0987, RR42_m2862, RR42_m3332, RR42_m3418, RR42_m3594, RR42_s0196, RR42_s0217, RR42_s0885, RR42_s1513, RR42_s1868, RR42_s2171, RR42_s2324, RR42_s3162.
* (3R)-3-Hydroxyoctadecanoyl-[acyl-carrier protein] <=> (2E)-Octadecenoyl-[acp]. (3R)-3-Hydroxyoctadecanoyl-[acyl-carrier protein] <=> (2E)-Octadecenoyl-[acp] + H2O (R07764, EC 2.3.1.-, 4.2.1.-). Catalysed by 3-hydroxyacyl-[acyl-carrier-protein] dehydratase: RR42_m2392.
* (2E)-Octadecenoyl-[acp] <=> Octadecanoyl-[acyl-carrier protein]. (2E)-Octadecenoyl-[acp] + NADH + H+ <=> Octadecanoyl-[acyl-carrier protein] + NAD+ (R07765, EC 1.3.1.9). Catalysed by enoyl-[acyl-carrier protein] reductase I: RR42_m0787, RR42_m2717; enoyl-[acyl-carrier protein] reductase II: RR42_m2031.
* Retinol <=> Retinal. Retinol + NAD+ <=> Retinal + NADH + H+ (R02124, EC 1.1.1.1). Catalysed by S-(hydroxymethyl)glutathione dehydrogenase / alcohol dehydrogenase: RR42_s1022, RR42_s1641, RR42_s3388; alcohol dehydrogenase, propanol-preferring: RR42_m1968, RR42_s0672, RR42_s2823.
* CoA <=> Acyl-carrier protein. CoA + Apo-[acyl-carrier protein] <=> Adenosine 3',5'-bisphosphate + Acyl-carrier protein (R01625, EC 2.7.8.7, 2.7.8.-). Catalysed by holo-[acyl-carrier protein] synthase: RR42_m2845; 4'-phosphopantetheinyl transferase: RR42_s2168.
* Acetyl-CoA <=> Malonyl-CoA. Malonyl-CoA <=> Acetyl-CoA + CO2 (R00233, EC 4.1.1.9). Catalysed by malonyl-CoA decarboxylase: RR42_m3298.
* Acetoacetyl-CoA <=> Acetoacetate. Succinyl-CoA + Acetoacetate <=> Succinate + Acetoacetyl-CoA (R00410, EC 2.8.3.5). Catalysed by 3-oxoacid CoA-transferase subunit A: RR42_m1353; 3-oxoacid CoA-transferase subunit B: RR42_m1354.
* Acetoacetyl-CoA <=> Acetoacetate. ATP + Acetoacetate + CoA <=> AMP + Diphosphate + Acetoacetyl-CoA (R01357, EC 6.2.1.16). Catalysed by acetoacetyl-CoA synthetase: RR42_m2033, RR42_m3175.

Name of this pathway: Metabolic pathways - Cupriavidus basilensis
KEGG pathway cbw01100
